Valine, leucine and isoleucine biosynthesis in Gardnerella vaginalis
Subsystem of 2702.466 (emmamglass/bacterialvaginosis_interactions), a genome-scale metabolic model of Gardnerella vaginalis. It holds 5 reactions and 1 gene.
The model file names no subsystems; reactions are grouped by the subsystem or pathway that their identifiers have in BiGG, VMH, KEGG or MetaCyc, so a group may be only a fragment of its pathway.
The model names genes by KEGG entries, such as gvg:HMPREF0421_20896. These are probably homologs, not this organism's own genes.

1. Acetolactate Synthase, EC 2.2.1.6
   Pyruvate + H+ + 2-Oxobutyrate ⇌ CO2 + 2-Aceto-2-hydroxybutanoate  (cytosol)
   Genes: gvg:HMPREF0421_20896

2. (S)-2-acetolactate pyruvate-lyase (carboxylating), EC 2.2.1.6, 4.1.3.18
   2 Pyruvate + H+ → CO2 + (2S)-2-hydroxy-2-methyl-3-oxobutanoate  (cytosol)
   Genes: gvg:HMPREF0421_20896

3. (R)-2,3-Dihydroxy-3-methylbutanoate hydro-lyase, EC 4.2.1.9
   (2R)-2,3-dihydroxy-3-methylbutanoate → 3-Methyl-2-oxobutanoate + H2O  (cytosol)

4. L-Valine:pyruvate aminotransferase, EC 2.6.1.66
   L-Valine + Pyruvate ⇌ L-Alanine + 3-Methyl-2-oxobutanoate  (cytosol)

5. L-Isoleucine:NAD+ oxidoreductase(deaminating), EC 1.4.1.9
   L-Isoleucine + H2O + NAD ⇌ 3MOP + NADH + NH3 + H+  (cytosol)